Organism: Homo sapiens
Category: Metabolic

Summary:
A triglyceride (TG, triacylglycerol, TAG, or triacylglyceride) is an ester derived from glycerol and three fatty acids. Triglycerides are the main constituents of body fat in humans and other animals, as well as vegetable fat. They are also present in the blood to enable the bidirectional transference of adipose fat and blood glucose from the liver, and are a major component of human skin oils. (Wikipedia) De novo biosynthesis of triglycerides is also known as the phosphatidic acid pathway, and it is mainly associated with the liver and adipose tissue. All membrane-localized enzymes are coloured dark green in the image. First, dihydroxyacetone phosphate (or glycerone phosphate) from glycolysis is used by the cytosolic enzyme glycerol-3-phosphate dehydrogenase [NAD(+)] to synthesize sn-glycerol 3-phosphate. Second, the mitochondrial outer membrane enzyme glycerol-3-phosphate acyltransferase esterifies an acyl-group to the sn-1 position of sn-glycerol 3-phosphate to form 1-acyl-sn-glycerol 3-phosphate (lysophosphatidic acid or LPA). The next three steps are localized to the endoplasmic reticulum membrane. The enzyme 1-acyl-sn-glycerol-3-phosphate acyltransferase converts LPA into phosphatidic acid (1,2-diacyl-sn-glycerol 3-phosphate) by esterifying an acyl-group to the sn-2 position of the glycerol backbone. Next, magnesium-dependent phosphatidate phosphatase catalyzes the conversion of phosphatidic acid into diacylglycerol. Last, the enzyme diacylglycerol O-acyltransferase synthesizes triacylglycerol from diacylglycerol and a fatty acyl-CoA.

Proteins:
Glycerol-3-phosphate acyltransferase 1, mitochondrial (GPAM, Q9HCL2); Glycerol-3-phosphate dehydrogenase [NAD(+)], cytoplasmic (GPD1, P21695); 1-acyl-sn-glycerol-3-phosphate acyltransferase alpha (AGPAT1, Q99943); Diacylglycerol O-acyltransferase 1 (DGAT1, O75907); Phosphatidate phosphatase LPIN1 (LPIN1, Q14693)

Metabolites:
Anteisoheneicosanoyl-CoA; Anteisoheptadecanoyl-CoA; Coenzyme A; DG(i-22:0/a-21:0/0:0); Dihydroxyacetone phosphate; Glycerol 3-phosphate; Hydrogen Ion; Isodocosanoyl-CoA; LPA(i-22:0/0:0); NAD; NADH; PA(i-22:0/a-21:0); Phosphate; TG(i-22:0/a-21:0/a-17:0); Water

Steps:
1. NADH + Dihydroxyacetone phosphate + Hydrogen Ion => NAD + Glycerol 3-phosphate; catalysed by Glycerol-3-phosphate dehydrogenase [NAD(+)], cytoplasmic (GPD1)
2. Isodocosanoyl-CoA + Glycerol 3-phosphate => Coenzyme A + LPA(i-22:0/0:0); catalysed by Glycerol-3-phosphate acyltransferase 1, mitochondrial (GPAM)
3. Anteisoheneicosanoyl-CoA + LPA(i-22:0/0:0) => Coenzyme A + PA(i-22:0/a-21:0); catalysed by 1-acyl-sn-glycerol-3-phosphate acyltransferase alpha (AGPAT1)
4. Water + PA(i-22:0/a-21:0) => DG(i-22:0/a-21:0/0:0) + Phosphate; catalysed by Phosphatidate phosphatase LPIN1 (LPIN1)
5. DG(i-22:0/a-21:0/0:0) + Anteisoheptadecanoyl-CoA => Coenzyme A + TG(i-22:0/a-21:0/a-17:0); catalysed by Diacylglycerol O-acyltransferase 1 (DGAT1)

Linked pathways:
Glycolysis via Dihydroxyacetone phosphate

References:
PMID 18238778, PMID 21873652, PMID 16214399, PMID 8944226, PMID 24549054, PMID 7772607, PMID 14702039, PMID 17974005

Pathway: De Novo Triacylglycerol Biosynthesis TG(i-22:0/a-21:0/a-17:0) (SMP0042058, PW042962)